Pathway: Mycolic acid biosynthesis - Curtobacterium sp. SGAir0471
KEGG pathway cug00074
Organism: Curtobacterium sp. SGAir0471 (Prokaryotes > Bacteria > Actinomycetota > Curtobacterium)
Derived from the reference map by orthology, which does not show that the pathway is active here.
Class: Metabolism > Lipid metabolism

Reactions
  Acetyl-CoA => Malonyl-CoA. ATP + Acetyl-CoA + HCO3- <=> ADP + Orthophosphate + Malonyl-CoA (R00742, EC 6.4.1.2). Catalysed by acetyl-CoA/propionyl-CoA/long-chain acyl-CoA carboxylase, biotin carboxylase, biotin carboxyl carrier protein: C1N91_10615.
  Malonyl-CoA + Acyl-carrier protein => Malonyl-[acyl-carrier protein]. Malonyl-CoA + Acyl-carrier protein <=> CoA + Malonyl-[acyl-carrier protein] (R01626, EC 2.3.1.39). Catalysed by [acyl-carrier-protein] S-malonyltransferase: C1N91_06710.
  Very-long-chain acyl-CoA => Very-long-chain alpha-carboxyacyl-CoA. ATP + Very-long-chain acyl-CoA + HCO3- <=> ADP + Orthophosphate + Very-long-chain alpha-carboxyacyl-CoA (R13256, EC 6.4.1.-). Catalysed by acetyl-CoA/propionyl-CoA/long-chain acyl-CoA carboxylase, biotin carboxylase, biotin carboxyl carrier protein: C1N91_10615; propionyl-CoA/long-chain acyl-CoA carboxylase carboxyl transferase subunit: C1N91_10580.
  Apo-[acyl-carrier protein] => Acyl-carrier protein. CoA + Apo-[acyl-carrier protein] <=> Adenosine 3',5'-bisphosphate + Acyl-carrier protein (R01625, EC 2.7.8.7). Catalysed by holo-[acyl-carrier protein] synthase: C1N91_06755, C1N91_15175.

Other genes on the map
  C1N91_06700: acyl carrier protein [K02078]
